Carotenoid biosynthesis in Chthonomonas sp. UBA2017
Subsystem of 1946326.0 (lanl/friendlyNets), a genome-scale metabolic model of Chthonomonas sp. UBA2017. It holds 3 reactions and 1 gene.
The model file names no subsystems; reactions are grouped by the subsystem or pathway that their identifiers have in BiGG, VMH, KEGG or MetaCyc, so a group may be only a fragment of its pathway.

1. Geranylgeranyl-diphosphate:geranylgeranyl-diphosphate geranylgeranyltransferase, EC 2.5.1.32, 2.5.1.99
   2 Geranylgeranyl diphosphate → PPi + H+ + Prephytoene diphosphate  (cytosol)
   Genes: MBL8049337.1

2. prephytoene diphosphate:geranylgeranyl-diphosphate geranylgeranyltransferase, EC 2.5.1.32
   Prephytoene diphosphate → 15-cis-Phytoene + PPi + H+  (cytosol)
   Genes: MBL8049337.1

3. prephytoene diphosphate:geranylgeranyl-diphosphate geranylgeranyltransferase, EC 2.5.1.32
   Prephytoene diphosphate → Phytoene + PPi + H+  (cytosol)
   Genes: MBL8049337.1